Phenylalanine, tyrosine and tryptophan biosynthesis in Corynebacterium aurimucosum
Subsystem of 169292.0 (lanl/friendlyNets), a genome-scale metabolic model of Corynebacterium aurimucosum. It holds 19 reactions and 17 genes.
The model file names no subsystems; reactions are grouped by the subsystem or pathway that their identifiers have in BiGG, VMH, KEGG or MetaCyc, so a group may be only a fragment of its pathway.

- Pretyrosine + NADP → L-Tyrosine + NADPH + CO2 in the cytosol. L-arogenate:NADP+ oxidoreductase (EC 1.3.1.78, 1.3.1.79), encoded by WP_201828808.1.
- Shikimate + ATP → 3-phosphoshikimate + ADP + H+ in the cytosol. ATP:shikimate 3-phosphotransferase (EC 2.7.1.71), encoded by WP_201828113.1.
- Phosphoenolpyruvate + 3-phosphoshikimate ⇌ Phosphate + 5-O--1-Carboxyvinyl-3-phosphoshikimate in the cytosol. Phosphoenolpyruvate:3-phosphoshikimate 5-O-(1-carboxyvinyl)-transferase (EC 2.5.1.19), encoded by WP_201828581.1.
- 5-O--1-Carboxyvinyl-3-phosphoshikimate → Phosphate + Chorismate in the cytosol. 5-O-(1-Carboxyvinyl)-3-phosphoshikimate phosphate-lyase (chorismate-forming) (EC 4.2.3.5), encoded by WP_201828111.1.
- Chorismate + L-Glutamine → Anthranilate + Pyruvate + L-Glutamate + H+ in the cytosol. Chorismate pyruvate-lyase (amino-accepting) (EC 4.1.3.27), encoded by WP_201828924.1 and WP_201828923.1.
- Anthranilate + PRPP → PPi + H+ + N-5-phosphoribosyl-anthranilate in the cytosol. N-(5-Phospho-D-ribosyl)anthranilate:pyrophosphate phosphoribosyl-transferase (EC 2.4.2.18), encoded by WP_201828922.1.
- N-5-phosphoribosyl-anthranilate ⇌ 1-(2-carboxyphenylamino)-1-deoxyribulose 5-phosphate in the cytosol. N-(5-Phospho-beta-D-ribosyl)anthranilate ketol-isomerase (EC 5.3.1.24), encoded by WP_201828921.1.
- H+ + 1-(2-carboxyphenylamino)-1-deoxyribulose 5-phosphate → H2O + CO2 + Indoleglycerol phosphate in the cytosol. 1-(2-Carboxyphenylamino)-1-deoxy-D-ribulose-5-phosphate carboxy-lyase(cyclizing) (EC 4.1.1.48), encoded by WP_201828921.1 or WP_201827846.1.
- Indoleglycerol phosphate ⇌ Glyceraldehyde3-phosphate + indol in the cytosol. (1S,2R)-1-C-(indol-3-yl)glycerol 3-phosphate D-glyceraldehyde-3-phosphate-lyase (EC 4.1.2.8, 4.2.1.20), encoded by WP_201828920.1 and WP_201828919.1.
- L-Serine + indol → L-Tryptophan + H2O in the cytosol. L-serine hydro-lyase (adding indole; L-tryptophan-forming) (EC 4.2.1.122, 4.2.1.20), encoded by WP_201828920.1 and WP_201828919.1.
- Chorismate → Prephenate in the cytosol. Chorismate pyruvatemutase (EC 5.4.99.5), encoded by WP_046647233.1 or WP_070730805.1.
- Prephenate + NAD → p-hydroxyphenylpyruvate + NADH + CO2 in the cytosol. Prephenate:NAD+ oxidoreductase(decarboxylating) (EC 1.3.1.12), encoded by WP_201828581.1.
- H+ + Prephenate → Phenylpyruvate + H2O + CO2 in the cytosol. prephenate hydro-lyase (decarboxylating; phenylpyruvate-forming) (EC 4.2.1.51, 4.2.1.91), encoded by WP_046647233.1 or WP_070730805.1.
- NH3 + Chorismate → H2O + Pyruvate + H+ + Anthranilate in the cytosol. chorismate pyruvate-lyase (amino-accepting; anthranilate-forming) (EC 4.1.3.27), encoded by WP_201828924.1 and WP_201828923.1.
- NADP + Shikimate ⇌ 3-Dehydroshikimate + NADPH + H+ in the cytosol. Shikimate:NADP+ 3-oxidoreductase (EC 1.1.1.25, 1.1.1.282), encoded by WP_070446846.1.
- H2O + Phosphoenolpyruvate + D-Erythrose4-phosphate → Phosphate + DAHP in the cytosol. Phosphoenolpyruvate:D-erythrose-4-phosphate C-(1-carboxyvinyl)transferase (phosphate hydrolysing, 2-carboxy-2-oxoethyl-forming) (EC 2.5.1.54, 4.1.2.15), encoded by WP_070445234.1.
- DAHP → 5-Dehydroquinate + Phosphate in the cytosol. 2-Dehydro-3-deoxy-D-arabino-heptonate 7-phosphate phosphate-lyase (cyclyzing) (EC 4.2.3.4), encoded by WP_201828115.1.
- 5-Dehydroquinate → H2O + 3-Dehydroshikimate in the cytosol. 3-Dehydroquinate hydro-lyase (EC 4.2.1.10), encoded by WP_070446855.1.
- NAD + Pretyrosine → NADH + CO2 + L-Tyrosine in the cytosol. L-arogenate:NAD+ oxidoreductase (EC 1.3.1.43, 1.3.1.79), encoded by WP_201828808.1.